Path2Models BMID000000141773: genome-scale metabolic model of Leifsonia xyli subsp. xyli (strain CTCB07)
Generated automatically from KEGG and MetaCyc with the SuBliMinaL Toolbox for the Path2Models project (PMID 24180668). The file also holds 810 placeholder transport steps without genes, one for each metabolite, which are not listed.

The model has 739 reactions, 1563 metabolites and 406 genes. Metabolites by compartment: intracellular 766, extracellular 764, biomass 33.
The model assigns no subsystems; reactions are grouped by the KEGG pathway of their KEGG reaction, so a group may be only a fragment of its pathway. Arrows are two-way because the pipeline did not curate directions.

Subsystems (reactions, genes):
- Purine metabolism: 64, 49
- Pyrimidine metabolism: 42, 40
- Glycolysis / Gluconeogenesis: 36, 29
- Arginine and proline metabolism: 34, 22
- Phenylalanine, tyrosine and tryptophan biosynthesis: 28, 19
- Amino sugar and nucleotide sugar metabolism: 27, 26
- Alanine, aspartate and glutamate metabolism: 26, 21
- Pyruvate metabolism: 25, 25
- Citrate cycle (TCA cycle): 25, 22
- Valine, leucine and isoleucine biosynthesis: 24, 10
- Glycine, serine and threonine metabolism: 22, 22
- Aminoacyl-tRNA biosynthesis: 22, 24
- Methane metabolism: 20, 24
- Carbon fixation pathways in prokaryotes: 20, 28
- Fatty acid biosynthesis: 20, 6
- One carbon pool by folate: 20, 9
- Pentose phosphate pathway: 19, 16
- Folate biosynthesis: 19, 9
- Pantothenate and CoA biosynthesis: 18, 13
- Fructose and mannose metabolism: 17, 15
- Starch and sucrose metabolism: 17, 18
- Terpenoid backbone biosynthesis: 17, 12
- Reactions with no subsystem: 16, 24
- Fatty acid degradation: 16, 5
- Porphyrin and chlorophyll metabolism: 16, 13
- Cysteine and methionine metabolism: 15, 10
- Carbon fixation in photosynthetic organisms: 14, 11
- Valine, leucine and isoleucine degradation: 14, 14
- Glyoxylate and dicarboxylate metabolism: 14, 10
- Lysine biosynthesis: 14, 12
- Peptidoglycan biosynthesis: 14, 10
- Fatty acid elongation: 13, 4
- Histidine metabolism: 13, 14
- Nicotinate and nicotinamide metabolism: 13, 11
- Ubiquinone and other terpenoid-quinone biosynthesis: 12, 9
- Riboflavin metabolism: 11, 7
- Pentose and glucuronate interconversions: 10, 8
- Butanoate metabolism: 10, 16
- Glycerophospholipid metabolism: 10, 9
- Galactose metabolism: 9, 7
- Propanoate metabolism: 9, 9
- Vitamin B6 metabolism: 9, 6
- Biosynthesis of unsaturated fatty acids: 8, 5
- Phenylalanine metabolism: 8, 5
- Streptomycin biosynthesis: 8, 9
- Chloroalkane and chloroalkene degradation: 8, 4
- Inositol phosphate metabolism: 7, 4
- Selenocompound metabolism: 7, 5
- Glutathione metabolism: 6, 7
- Nitrogen metabolism: 6, 7
- D-Glutamine and D-glutamate metabolism: 6, 8
- Glycerolipid metabolism: 6, 7
- Tryptophan metabolism: 6, 4
- alpha-Linolenic acid metabolism: 6, 2
- Biotin metabolism: 6, 3
- C5-Branched dibasic acid metabolism: 5, 7
- beta-Alanine metabolism: 5, 4
- Tyrosine metabolism: 5, 4
- Ascorbate and aldarate metabolism: 4, 3
- Taurine and hypotaurine metabolism: 4, 6
- Lysine degradation: 4, 4
- Polyketide sugar unit biosynthesis: 4, 5
- Dioxin degradation: 4, 1
- Thiamine metabolism: 4, 5
- Lipoic acid metabolism: 4, 2
- Cyanoamino acid metabolism: 3, 2
- Glucosinolate biosynthesis: 3, 1
- Butirosin and neomycin biosynthesis: 3, 3
- Polycyclic aromatic hydrocarbon degradation: 3, 1
- Aminobenzoate degradation: 3, 2
- Sulfur metabolism: 2, 2
- Geraniol degradation: 2, 1
- Novobiocin biosynthesis: 2, 3
- Isoquinoline alkaloid biosynthesis: 2, 2
- Tropane, piperidine and pyridine alkaloid biosynthesis: 2, 2
- Styrene degradation: 2, 1
- Benzoate degradation: 2, 2
- D-Alanine metabolism: 2, 4
- Arachidonic acid metabolism: 2, 1
- Naphthalene degradation: 2, 1
- Ethylbenzene degradation: 2, 2
- Glycosphingolipid biosynthesis - ganglio series: 2, 1
- Retinol metabolism: 2, 1
- Glycosaminoglycan degradation: 2, 1
- Biosynthesis of siderophore group nonribosomal peptides: 1, 1
- Chlorocyclohexane and chlorobenzene degradation: 1, 1
- Benzoxazinoid biosynthesis: 1, 1
- Biosynthesis of vancomycin group antibiotics: 1, 1
- Toluene degradation: 1, 1
- Biosynthesis of type II polyketide products: 1, 2
- Tetracycline biosynthesis: 1, 1
- Aflatoxin biosynthesis: 1, 1
- Zeatin biosynthesis: 1, 1
- N-Glycan biosynthesis: 1, 1
- Phosphonate and phosphinate metabolism: 1, 1
- Penicillin and cephalosporin biosynthesis: 1, 1
- Biosynthesis of ansamycins: 1, 1
- Limonene and pinene degradation: 1, 1
- Xylene degradation: 1, 1
- Bisphenol degradation: 1, 1

Biomass reaction BIOMASS_REACTION: glycine + L-tyrosine zwitterion + L-aspartate(1-) + L-lysinium(1+) + L-threonine zwitterion + L-isoleucine zwitterion + L-leucine zwitterion + L-valine zwitterion + L-argininium(1+) + L-asparagine zwitterion + glutamate(1-) + L-glutamine zwitterion + L-proline + L-histidine zwitterion + L-alanine zwitterion + L-serine + L-cysteine zwitterion + L-methionine zwitterion + L-phenylalanine + L-tryptophan zwitterion + AMP + GMP(3-) + CMP + UMP(2-) + dAMP + dGMP(2-) + dCMP(2-) + dTMP + glycogen + ATP => ADP + phosphate + biomass